Faecimonas_gallistercoris_corn_gapFilled_adapted (ParkinsonLab/Chicken_microbiome): pentachlorophenol degradation
Organism: an organism or community that the file does not name
3 reactions and 1 gene.

1. 3-oxoadipate:NAD+ oxidoreductase (rxn02141_c0), EC 1.3.1.32
   H+ + NADH + Maleylacetate => NAD + 3-Oxoadipate  (cytosol)
   Genes: k141_318_11083_9659
   KEGG R02988; MetaNetX MNXR107871

2. 3-oxoadipate:NADP+ oxidoreductase (rxn02142_c0), EC 1.3.1.32
   H+ + NADPH + Maleylacetate => NADP + 3-Oxoadipate  (cytosol)
   Genes: k141_318_11083_9659
   KEGG R02989; MetaNetX MNXR107872

3. maleylacetate reductase (rxn16086_c0), EC 1.3.1.32
   H+ + NADH + 5-Methylmaleylacetate => NAD + 2-Methyl-3-oxoadipate  (cytosol)
   Genes: k141_318_11083_9659